Lactobacillus rhamnosus strain Lrh19 (Tjmoutinho/Lactobacillus): Valine, leucine and isoleucine degradation
Organism: Lacticaseibacillus rhamnosus
4 reactions and 2 genes.
The model file names no subsystems; reactions are grouped by the subsystem or pathway that their identifiers have in BiGG, VMH, KEGG or MetaCyc, so a group may be only a fragment of its pathway.

reaction | equation | compartment | EC | gene rule | PMID
L-Isoleucine:2-oxoglutarate aminotransferase | 2-Oxoglutarate + L-Isoleucine <=> L-Glutamate + 3MOP | cytosol | 2.6.1.42 | 47715_._146_._peg_._2311 | -
L-Valine:2-oxoglutarate aminotransferase | 2-Oxoglutarate + L-Valine <=> L-Glutamate + 3-Methyl-2-oxobutanoate | cytosol | 2.6.1.42, 2.6.1.6 | 47715_._146_._peg_._2311 | -
L-Leucine:2-oxoglutarate aminotransferase | 2-Oxoglutarate + L-Leucine <=> L-Glutamate + 4MOP | cytosol | 2.6.1.42, 2.6.1.6, 2.6.1.67 | 47715_._146_._peg_._2311 | -
acetyl-CoA:propanoyl-CoA 2-C-acetyltransferase | Acetyl-CoA + Propionyl-CoA <=> CoA + 2-Methylacetoacetyl-CoA | cytosol | 2.3.1.16, 2.3.1.9 | 47715_._146_._peg_._1622 | -

Genes: 47715_._146_._peg_._2311, 47715_._146_._peg_._1622